A KEGG organism pathway
Organism: Lentilactobacillus buchneri NRRL B-30929 (Prokaryotes > Bacteria > Bacilli > Lentilactobacillus)
Genes are placed on KEGG's reference pathway by orthology. The organism may not use every step.

## Interactions and regulation (reference wiring, genes placed by orthology)
* Key: -> activation, -| inhibition, => induced expression, =| repressed expression, --- binding, -+- dissociation, ..> indirect effect, -/- lost interaction, ... state change.
* beta-Lactam antibiotics -| Lbuc_1074 [mrcA]; Lbuc_1235 [pbp2A]; Lbuc_2036 [abcA]
* beta-Lactam antibiotics -> Lbuc_0062 [oppA] group (Lbuc_0062 [oppA], Lbuc_0107 [oppA], Lbuc_0131 [oppA], Lbuc_0238 [oppA], Lbuc_0282 [oppA], Lbuc_1158 [oppA], Lbuc_1250 [oppA], Lbuc_1825 [oppA], Lbuc_1861 [oppA], Lbuc_1824 [oppB], Lbuc_1823 [oppC], Lbuc_1822 [oppD], Lbuc_1821 [oppF]) (indirect effect)

## Genes
* Lbuc_0062: ABC-type transporter, periplasmic subunit [K15580]
* Lbuc_0107: ABC-type transporter, periplasmic subunit [K15580]
* Lbuc_0131: ABC-type transporter, periplasmic subunit [K15580]
* Lbuc_0238: ABC-type transporter, periplasmic subunit [K15580]
* Lbuc_0282: ABC-type transporter, periplasmic subunit [K15580]
* Lbuc_1158: ABC-type transporter, periplasmic subunit [K15580]
* Lbuc_1250: ABC-type transporter, periplasmic subunit [K15580]
* Lbuc_1825: ABC-type transporter, periplasmic subunit [K15580]
* Lbuc_1861: ABC-type transporter, periplasmic subunit [K15580]
* Lbuc_1824: ABC-type transporter, integral membrane subunit [K15581]
* Lbuc_1823: ABC-type transporter, integral membrane subunit [K15582]
* Lbuc_1822: oligopeptide/dipeptide ABC transporter, ATPase subunit [K15583]
* Lbuc_1821: Nickel-transporting ATPase [K10823]
* Lbuc_2036: Xenobiotic-transporting ATPase [K18104; EC 7.6.2.2]
* Lbuc_1074: penicillin-binding protein, 1A family [K05366; EC 2.4.99.28, 3.4.16.4]
* Lbuc_1235: penicillin-binding protein, 1A family [K12555; EC 2.4.99.28, 3.4.16.4]

The pathway described above: beta-Lactam resistance - Lentilactobacillus buchneri NRRL B-30929
KEGG pathway lbh01501
Class: Human Diseases > Drug resistance: antimicrobial
